Organism: Rattus norvegicus
Category: Metabolic

Description:
A triglyceride (TG, triacylglycerol, TAG, or triacylglyceride) is an ester derived from glycerol and three fatty acids. Triglycerides are the main constituents of body fat in humans and other animals, as well as vegetable fat. They are also present in the blood to enable the bidirectional transference of adipose fat and blood glucose from the liver, and are a major component of human skin oils (Wikipedia). De novo biosynthesis of triglycerides is also known as the phosphatidic acid pathway, and it is mainly associated with the liver and adipose tissue. All membrane-localized enzymes are coloured dark green in the image. First, dihydroxyacetone phosphate (or glycerone phosphate) from glycolysis is used by the cytosolic enzyme glycerol-3-phosphate dehydrogenase [NAD(+)] to synthesize sn-glycerol 3-phosphate. Second, the mitochondrial outer membrane enzyme glycerol-3-phosphate acyltransferase esterifies an acyl-group to the sn-1 position of sn-glycerol 3-phosphate to form 1-acyl-sn-glycerol 3-phosphate (lysophosphatidic acid or LPA). The next three steps are localized to the endoplasmic reticulum membrane. The enzyme 1-acyl-sn-glycerol-3-phosphate acyltransferase converts LPA into phosphatidic acid (1,2-diacyl-sn-glycerol 3-phosphate) by esterifying an acyl-group to the sn-2 position of the glycerol backbone. Next, magnesium-dependent phosphatidate phosphatase catalyzes the conversion of phosphatidic acid into diacylglycerol. Last, the enzyme diacylglycerol O-acyltransferase synthesizes triacylglycerol from diacylglycerol and a fatty acyl-CoA.

Steps:
1. NADH + Dihydroxyacetone phosphate + Hydrogen Ion => NAD + Glycerol 3-phosphate; enzyme: Glycerol-3-phosphate dehydrogenase [NAD(+)], cytoplasmic (Gpd1l)
2. Tetradecanoyl-CoA + Glycerol 3-phosphate => Coenzyme A + LPA(14:0/0:0); enzyme: Glycerol-3-phosphate acyltransferase 2, mitochondrial (Gpat2)
3. Transport: LPA(14:0/0:0) [Mitochondrial Outer Membrane] => LPA(14:0/0:0) [Endoplasmic Reticulum Membrane]
4. LPA(14:0/0:0) + Eicosadienoyl-CoA => Coenzyme A + PA(14:0/20:2(11Z,14Z)); enzyme: 1-acylglycerol-3-phosphate O-acyltransferase 1
5. Water + PA(14:0/20:2(11Z,14Z)) => DG(14:0/20:2(11Z,14Z)/0:0) + Phosphate; enzyme: Lipin 2
6. DG(14:0/20:2(11Z,14Z)/0:0) + Erucoyl-CoA => Coenzyme A + TG(14:0/20:2(11Z,14Z)/22:1(13Z)); enzyme: Diacylglycerol O-acyltransferase (Dgat1)

Linked pathways:
Glycolysis via Dihydroxyacetone phosphate

Proteins:
Glycerol-3-phosphate dehydrogenase [NAD(+)] (Gpd1l, D3ZAP9); Glycerol-3-phosphate acyltransferase 2, mitochondrial (Gpat2, D3ZI76); 1-acylglycerol-3-phosphate O-acyltransferase 1; Lipin 2; Diacylglycerol O-acyltransferase 1 (Dgat1, Q9ERM3)

Metabolites:
Coenzyme A; DG(14:0/20:2(11Z,14Z)/0:0); Dihydroxyacetone phosphate; Eicosadienoyl-CoA; Erucoyl-CoA; Glycerol 3-phosphate; Hydrogen Ion; LPA(14:0/0:0); NAD; NADH; PA(14:0/20:2(11Z,14Z)); Phosphate; TG(14:0/20:2(11Z,14Z)/22:1(13Z)); Tetradecanoyl-CoA; Water

Pathway: De Novo Triacylglycerol Biosynthesis TG(14:0/20:2(11Z,14Z)/22:1(13Z)) (SMP0088237, PW089256)